SRR9206395.asm1 (Gibbons-Lab/2021_microbiome_course_data): Transport of unknown mechanism
Organism: an organism or community that the file does not name
5 reactions.
The model file names no subsystems; reactions are grouped by the subsystem or pathway that their identifiers have in BiGG, VMH, KEGG or MetaCyc, so a group may be only a fragment of its pathway.

1. Acetamide transport, extracellular (ADtr)
   Acetamide [extracellular space] => Acetamide [cytosol]

2. Release of biotin across the basolatral membrane (BTNTe)
   Biotin [cytosol] <=> Biotin [extracellular space]

3. DH23t
   2,3-Dihydroxybenzoate [cytosol] + H+ [cytosol] => 2,3-dihydroxybenzoate [extracellular space]

4. HAMt
   Hydroxylamine [extracellular space] => Hydroxylamine [cytosol]

5. IBTOLt
   Isobutanol [cytosol] => Isobutanol [extracellular space]